One subsystem of AGORA2 Escherichia coli MS 124 1, a genome-scale metabolic model of Escherichia coli MS 124 1, version 2.01: 6 reactions and 8 genes.

1. UDP-apiose:apigenin 7-O-beta-D-glucoside 2-O-beta-D-apiofuranosyltransferase
   Apigenin 7-O-beta-D-glucoside + UDP-apiose <=> Apigenin 7-O-[beta-D-apiosyl-(1->2)-beta-D-glucoside] + H+ + UDP  (cytosol)
   Genes: HMPREF9347_RS24760

2. ATP:L-arabinose 1-phosphotransferase
   L-arabinose + ATP <=> ADP + beta-L-Arabinose 1-phosphate  (cytosol)
   Genes: WP_000144072.1 or HMPREF9347_RS16895

3. a-galactosidase (melibiose), EC 3.2.1.22
   H2O + Melibiose => D-Galactose + D-glucose  (cytosol)
   Genes: HMPREF9347_RS05585

4. a-galactosidase (stachyose), EC 3.2.1.22
   H2O + Stachyose <=> D-Galactose + Raffinose  (cytosol)
   Genes: HMPREF9347_RS05585

5. Raffinose galactohydrolase, EC 3.2.1.22
   H2O + Raffinose => D-Galactose + Sucrose  (cytosol)
   Genes: HMPREF9347_RS05585

6. sucrose hydrolyzing enzyme, EC 3.2.1.26
   H2O + Sucrose => D-Fructose + D-glucose  (cytosol)
   Genes: WP_000366210.1 or WP_000649007.1 or HMPREF9347_RS12375 or HMPREF9347_RS09110

Subsystem: Plant polysaccharide degradation